Gut microbiome atlas model msp_0039: Pyrimidine metabolism
Organism: Lachnospiraceae bacterium hRUG904 / Clostridiales bacterium RUG495 / [Clostridium] sp. CAG:127 (metagenomic species pangenome msp_0039)
51 reactions.
The model file names no subsystems; reactions are grouped by the subsystem or pathway that their identifiers have in BiGG, VMH, KEGG or MetaCyc, so a group may be only a fragment of its pathway.

1. rxn00107, EC 2.7.4.6
   ATP + 2'-Deoxy-5-hydroxymethylcytidine-5'-diphosphate ⇌ ADP + 2'-Deoxy-5-hydroxymethylcytidine-5'-triphosphate  (cytosol)

2. ATP:nucleoside-diphosphate phosphatransferase (rxn00117), EC 2.7.4.6
   ATP + UDP ⇌ ADP + UTP  (cytosol)

3. UTP:cytidine 5'-phosphotransferase (rxn00368), EC 2.7.1.48
   UTP + Cytidine → UDP + CMP  (cytosol)

4. UTP:ammonia ligase(ADP-forming) (rxn00410), EC 6.3.4.2
   ATP + NH3 + UTP ⇌ ADP + Phosphate + CTP + 2 H+  (cytosol)

5. ATP:nucleoside-diphosphate phosphatransferase (rxn00409), EC 2.7.4.6
   ATP + CDP ⇌ ADP + CTP  (cytosol)

6. UTP:ammonia ligase(ADP-forming) (rxn00412), EC 6.3.4.2
   H2O + ATP + L-Glutamine + UTP → ADP + Phosphate + L-Glutamate + CTP + 2 H+  (cytosol)

7. UTP:uridine 5'-phosphotransferase (rxn00712), EC 2.7.1.48
   UTP + Uridine → UDP + UMP  (cytosol)

8. ATP:nucleoside-phosphate phosphotransferase (rxn00119), EC 2.7.4.4, 2.7.4.14, 2.7.4.22, 2.7.4.-
   ATP + UMP ⇌ ADP + UDP  (cytosol)

9. Uridine 5'-monophosphate phosphohydrolase (rxn00708), EC 3.1.3.5, 3.1.3.5
   H2O + UMP → Phosphate + H+ + Uridine  (cytosol)

10. ATP:uridine 5'-phosphotransferase (rxn00709), EC 2.7.1.48
   ATP + Uridine → ADP + UMP  (cytosol)

11. Orotidine-5'-phosphate carboxy-lyase (rxn00710), EC 4.1.1.23
   H+ + Orotidylic acid ⇌ CO2 + UMP  (cytosol)

12. GTP:uridine 5'-phosphotransferase (rxn00713), EC 2.7.1.48
   GTP + Uridine → GDP + UMP  (cytosol)

13. ITP:uridine 5'-phosphotransferase (rxn00715), EC 2.7.1.48
   ITP + Uridine → IDP + UMP  (cytosol)

14. Uridine:orthophosphate ribosyltransferase (rxn01366), EC 2.4.2.2, 2.4.2.3
   Phosphate + H+ + Uridine ⇌ Uracil + Ribose 1-phosphate  (cytosol)

15. UMP:pyrophosphate phosphoribosyltransferase (rxn00711), EC 2.4.2.9
   Uracil + PRPP → PPi + UMP  (cytosol)

16. deoxyuridine:orthophosphate 2-deoxy-D-ribosyltransferase (rxn01799), EC 2.4.2.1, 2.4.2.4, 2.4.2.23, 2.4.2.2
   Phosphate + H+ + Deoxyuridine ⇌ Uracil + deoxyribose-1-phosphate  (cytosol)

17. Thymidine:orthophosphate deoxyribosyltransferase (rxn01146), EC 2.4.2.4
   Phosphate + H+ + Thymidine ⇌ Thymine + deoxyribose-1-phosphate  (cytosol)

18. Cytidine:orthophosphate alpha-D-ribosyltransferase (rxn01648), EC 2.4.2.2
   Phosphate + H+ + Cytidine ⇌ Cytosine + Ribose 1-phosphate  (cytosol)

19. Cytidine-5'-monophosphate phosphoribo(deoxyribo)hydrolase (rxn00362), EC 3.2.2.10
   H2O + CMP ⇌ ribose-5-phosphate + Cytosine  (cytosol)

20. dGTP:uridine 5'-phosphotransferase (rxn01370), EC 2.7.1.48
   dGTP + Uridine → UMP + dGDP  (cytosol)

21. dUTP:uridine 5'-phosphotransferase (rxn01679), EC 2.7.1.48
   Uridine + dUTP → UMP + dUDP  (cytosol)

22. ATP:dTMP phosphotransferase (rxn01517), EC 2.7.4.4, 2.7.4.9
   ATP + dUMP ⇌ ADP + dUDP  (cytosol)

23. ATP:nucleoside-diphosphate phosphatransferase (rxn01678), EC 2.7.4.6
   ATP + dUDP ⇌ ADP + dUTP  (cytosol)

24. dUTP nucleotidohydrolase (rxn01519), EC 3.6.1.19, 3.6.1.23
   H2O + dUTP → PPi + dUMP  (cytosol)

25. 5'-nucleotidase (dUMP) (rxn01521), EC 3.1.3.5, 3.1.3.5
   H2O + dUMP → Phosphate + H+ + Deoxyuridine  (cytosol)

26. ATP:deoxyuridine 5'-phosphotransferase (rxn01518), EC 2.7.1.21
   ATP + Deoxyuridine → ADP + dUMP  (cytosol)

27. dUTP:cytidine 5'-phosphotransferase (rxn01706), EC 2.7.1.48
   dUTP + Cytidine → CMP + dUDP  (cytosol)

28. Ribonucleotide reductase: UTP (rxn05236), EC 1.17.4.2
   UTP + trdrd → H2O + dUTP + trdox  (cytosol)

29. Cytidine-5'-monophosphate phosphohydrolase (rxn00363), EC 3.1.3.5, 3.1.3.5
   H2O + CMP → Phosphate + H+ + Cytidine  (cytosol)

30. ATP:cytidine 5'-phosphotransferase (rxn00365), EC 2.7.1.48
   ATP + Cytidine → ADP + CMP  (cytosol)

31. GTP:cytidine 5'-phosphotransferase (rxn00369), EC 2.7.1.48
   GTP + Cytidine → GDP + CMP  (cytosol)

32. ITP:cytidine 5'-phosphotransferase (rxn00707), EC 2.7.1.48
   ITP + Cytidine → CMP + IDP  (cytosol)

33. Cytidine aminohydrolase (rxn01368), EC 3.5.4.5
   H2O + H+ + Cytidine → NH3 + Uridine  (cytosol)

34. dGTP:cytidine 5'-phosphotransferase (rxn01510), EC 2.7.1.48
   dGTP + Cytidine → CMP + dGDP  (cytosol)

35. ATP:CMP phosphotransferase (rxn00364), EC 2.7.4.14
   ATP + CMP ⇌ ADP + CDP  (cytosol)

36. Carbon-dioxide:L-glutamine amido-ligase (ADP-forming, (rxn00414), EC 6.3.5.5
   H2O + 2 ATP + L-Glutamine + H2CO3 → 2 ADP + Phosphate + L-Glutamate + H+ + Carbamoylphosphate  (cytosol)

37. Carbamoyl-phosphate:L-aspartate carbamoyltransferase (rxn01018), EC 2.1.3.2
   L-Aspartate + Carbamoylphosphate → Phosphate + 2 H+ + N-Carbamoyl-L-aspartate  (cytosol)

38. (S)-Dihydroorotate amidohydrolase (rxn01465), EC 3.5.2.3
   H2O + S-Dihydroorotate ⇌ H+ + N-Carbamoyl-L-aspartate  (cytosol)

39. N-Carbamoyl-beta-alanine amidohydrolase (rxn00654), EC 3.5.1.6
   H2O + 2 H+ + 3-Ureidopropanoate → CO2 + NH3 + beta-Alanine  (cytosol)

40. P1,P4-Bis(5'-nucleosyl)-tetraphosphate nucleotidohydrolase (rxn00714), EC 3.6.1.17
   H2O + UppppU → UTP + UMP  (cytosol)

41. (S)-Dihydroorotate:(acceptor) oxidoreductase (rxn01361), EC 1.3.1.14, 1.3.99.11, 1.3.3.2
   NADH + H+ + Orotate → NAD + S-Dihydroorotate  (cytosol)

42. Orotidine-5'-phosphate:pyrophosphate phosphoribosyltransferase (rxn01362), EC 2.4.2.10
   PRPP + Orotate → PPi + Orotidylic acid  (cytosol)

43. ATP:dTMP phosphotransferase (rxn01513), EC 2.7.4.12, 2.7.4.9
   ATP + dTMP ⇌ ADP + dTDP  (cytosol)

44. Deoxycytidine aminohydrolase (rxn01800), EC 3.5.4.14, 3.5.4.5
   H2O + H+ + Deoxycytidine → NH3 + Deoxyuridine  (cytosol)

45. 2',3'-Cyclic UMP 3'-nucleotidohydrolase (rxn02522), EC 3.1.4.16
   H2O + 2',3'-Cyclic UMP → 3'-UMP  (cytosol)

46. Uridine 3'-monophosphate phosphohydrolase (rxn01367), EC 3.1.3.6
   H2O + 3'-UMP → Phosphate + H+ + Uridine  (cytosol)

47. 2',3'-Cyclic CMP 3'-nucleotidohydrolase (rxn02762), EC 3.1.4.16
   H2O + 2',3'-Cyclic CMP → 3'-CMP  (cytosol)

48. Cytidine 3'-phosphate phosphohydrolase (rxn01704), EC 3.1.3.6
   H2O + 3'-CMP → Phosphate + H+ + Cytidine  (cytosol)

49. 3-Ureidoisobutyrate amidohydrolase (rxn03188), EC 3.5.1.6
   H2O + 2 H+ + 3-Ureidoisobutyrate → CO2 + NH3 + 3-Aminoisobutanoate  (cytosol)

50. TRDR (rxn05289), EC 1.6.4.5, 1.8.1.9
   NADP + trdrd → NADPH + H+ + trdox  (cytosol)

51. 2'-Deoxyuridine 5'-diphosphate:oxidized-thioredoxin (rxn06075), EC 1.17.4.1
   UDP + trdrd → H2O + dUDP + trdox  (cytosol)